16bestgem Thalassiosira pseudonana: L-histidine biosynthesis
Organism: Thalassiosira pseudonana
8 reactions and 8 genes.

1. ATP phosphoribosyltransferase (ATPPHOSPHORIBOSYLTRANS-RXN)
   1-(5-phospho-β-D-ribosyl)-ATP + diphosphate ⇌ ATP + 5-phospho-α-D-ribose 1-diphosphate  (cytosol)
   Genes: THAPSDRAFT_41178

2. histidinol-phosphate aminotransferase (HISTAMINOTRANS-RXN)
   L-histidinol phosphate + 2-oxoglutarate ⇌ 3-(imidazol-4-yl)-2-oxopropyl phosphate + L-glutamate  (cytosol)
   Genes: THAPSDRAFT_26560

3. L-Histidinol-phosphate phosphohydrolase (HISTIDPHOS-RXN)
   L-histidinol phosphate + H2O → histidinol + phosphate  (cytosol)
   Genes: THAPSDRAFT_17302 and THAPSDRAFT_31846

4. Phosphoribosyl-ATP pyrophosphohydrolase (HISTPRATPHYD-RXN)
   1-(5-phospho-β-D-ribosyl)-ATP + H2O → 1-(5-phospho-β-D-ribosyl)-AMP + diphosphate + H+  (cytosol)
   Genes: THAPSDRAFT_268256

5. probable phosphoribosyl-amp cyclohydrolase (HISTCYCLOHYD-RXN)
   1-(5-phospho-β-D-ribosyl)-AMP + H2O → 1-(5-phospho-β-D-ribosyl)-5-[(5-phosphoribosylamino)methylideneamino]imidazole-4-carboxamide  (cytosol)
   Genes: THAPSDRAFT_268256

6. N-(5'-Phospho-D-ribosylformimino)-5-amino-1- (PRIBFAICARPISOM-RXN)
   1-(5-phospho-β-D-ribosyl)-5-[(5-phosphoribosylamino)methylideneamino]imidazole-4-carboxamide → phosphoribulosylformimino-AICAR-phosphate  (cytosol)
   Genes: (THAPSDRAFT_10559) or (THAPSDRAFT_26560)

7. Imidazole-glycerol-3-phosphate synthase (GLUTAMIDOTRANS-RXN)
   phosphoribulosylformimino-AICAR-phosphate + L-glutamine → H+ + L-glutamate + D-erythro-1-(imidazol-4-yl)-glycerol 3-phosphate + 5-amino-1-(5-phospho-D-ribosyl)imidazole-4-carboxamide  (cytosol)
   Genes: (THAPSDRAFT_10559) or (THAPSDRAFT_30478)

8. imidazoleglycerol-phosphate dehydratase (IMIDPHOSDEHYD-RXN)
   D-erythro-1-(imidazol-4-yl)-glycerol 3-phosphate → 3-(imidazol-4-yl)-2-oxopropyl phosphate + H2O  (cytosol)
   Genes: THAPSDRAFT_33348

Genes: THAPSDRAFT_41178, THAPSDRAFT_10559, THAPSDRAFT_30478, THAPSDRAFT_26560, THAPSDRAFT_268256, THAPSDRAFT_17302, THAPSDRAFT_31846, THAPSDRAFT_33348